heterolactic fermentation in an organism or community that the file does not name
Subsystem of L_lactis_3A (DriesClose/Validation-PaRMMoSaHN), a genome-scale metabolic model of an organism or community that the file does not name. It holds 54 reactions and 25 genes.

1. ATP:D-glucose 6-phosphotransferase (rxn00216_c0), EC 2.7.1.1, 2.7.1.2
   D-Glucose + ATP → H+ + ADP + D-glucose-6-phosphate  (cytosol)
   Genes: EABAIN_11245

2. D-glucose-6-phosphate aldose-ketose-isomerase (rxn00558_c0), EC 5.3.1.9
   D-glucose-6-phosphate ⇌ D-fructose-6-phosphate  (cytosol)
   Genes: EABAIN_11900

3. beta-D-Glucose 6-phosphate ketol-isomerase (rxn02380_c0), EC 5.3.1.9
   beta-D-Glucose 6-phosphate ⇌ D-fructose-6-phosphate  (cytosol)
   Genes: EABAIN_11900

4. D-glucose-6-phosphate:NADP+ 1-oxidoreductase (rxn00604_c0), EC 1.1.1.49
   NADP + D-glucose-6-phosphate ⇌ H+ + NADPH + 6-phospho-D-glucono-1-5-lactone  (cytosol)
   Genes: EABAIN_12195

5. 6-Phospho-D-glucono-1,5-lactone lactonohydrolase (rxn01476_c0), EC 3.1.1.31
   H2O + 6-phospho-D-glucono-1-5-lactone → H+ + 6-Phospho-D-gluconate  (cytosol)
   Genes: EABAIN_11845

6. beta-D-Glucose-6-phosphate:NADP+ 1-oxoreductase (rxn01975_c0), EC 1.1.1.49
   NADP + beta-D-Glucose 6-phosphate ⇌ H+ + NADPH + 6-phospho-D-glucono-1-5-lactone  (cytosol)
   Genes: EABAIN_12195

7. D-glucose-6-phosphate:NADP+ 1-oxidoreductase (rxn15072_c0), EC 1.1.1.49
   NADP + 6-O-phosphonato-alpha-D-glucopyranose ⇌ H+ + NADPH + 6-phospho-D-glucono-1-5-lactone  (cytosol)
   Genes: EABAIN_12195

8. alpha-D-Glucose 6-phosphate ketol-isomerase (rxn01977_c0), EC 5.3.1.9
   D-glucose-6-phosphate ⇌ beta-D-Glucose 6-phosphate  (cytosol)
   Genes: EABAIN_11900

9. 2-phospho-D-glycerate hydro-lyase (phosphoenolpyruvate-forming) (rxn00459_c0), EC 4.2.1.11
   2-Phospho-D-glycerate ⇌ H2O + Phosphoenolpyruvate  (cytosol)
   Genes: EABAIN_01580 or EABAIN_03285

10. ATP:pyruvate 2-O-phosphotransferase (rxn00148_c0), EC 2.7.1.40
   H+ + ADP + Phosphoenolpyruvate → Pyruvate + ATP  (cytosol)
   Genes: EABAIN_07170

11. (S)-Lactate:NAD+ oxidoreductase (rxn00499_c0), EC 1.1.1.27
   NAD + L-Lactate ⇌ H+ + Pyruvate + NADH  (cytosol)
   Genes: EABAIN_02085 or EABAIN_02425 or EABAIN_06020 or EABAIN_07165

12. (R)-Lactate:NAD+ oxidoreductase (rxn00500_c0), EC 1.1.1.28
   NAD + D-Lactate ⇌ H+ + Pyruvate + NADH  (cytosol)

13. GTP:pyruvate 2-O-phosphotransferase (rxn00304_c0), EC 2.7.1.40
   H+ + Phosphoenolpyruvate + GDP → Pyruvate + GTP  (cytosol)
   Genes: EABAIN_07170

14. CTP:pyruvate 2-O-phosphotransferase (rxn00411_c0), EC 2.7.1.40
   H+ + Phosphoenolpyruvate + CDP → Pyruvate + CTP  (cytosol)
   Genes: EABAIN_07170

15. UTP:pyruvate 2-O-phosphotransferase (rxn00460_c0), EC 2.7.1.40
   H+ + UDP + Phosphoenolpyruvate → Pyruvate + UTP  (cytosol)
   Genes: EABAIN_07170

16. ITP:pyruvate 2-O-phosphotransferase (rxn00517_c0), EC 2.7.1.40
   H+ + Phosphoenolpyruvate + IDP → Pyruvate + ITP  (cytosol)
   Genes: EABAIN_07170

17. dATP:pyruvate 2-O-phosphotransferase (rxn00840_c0), EC 2.7.1.40
   H+ + Phosphoenolpyruvate + dADP → Pyruvate + dATP  (cytosol)
   Genes: EABAIN_07170

18. dGTP:pyruvate 2-O-phosphotransferase (rxn01354_c0), EC 2.7.1.40
   H+ + Phosphoenolpyruvate + dGDP → Pyruvate + dGTP  (cytosol)
   Genes: EABAIN_07170

19. NTP:pyruvate O2-phosphotransferase (rxn01667_c0), EC 2.7.1.40
   H+ + Phosphoenolpyruvate + NDP → Pyruvate + NTP  (cytosol)
   Genes: EABAIN_07170

20. Ethanol:NAD+ oxidoreductase (rxn00543_c0), EC 1.1.1.1
   NAD + Ethanol ⇌ H+ + NADH + Acetaldehyde  (cytosol)
   Genes: EABAIN_11850

21. acetaldehyde:NAD+ oxidoreductase (CoA-acetylating) (rxn00171_c0), EC 1.2.1.10
   NAD + CoA + Acetaldehyde ⇌ H+ + NADH + Acetyl-CoA  (cytosol)
   Genes: EABAIN_11850

22. acetyl-CoA:phosphate acetyltransferase (rxn00173_c0), EC 2.3.1.8
   Phosphate + Acetyl-CoA ⇌ CoA + Acetylphosphate  (cytosol)
   Genes: EABAIN_08950

23. ATP:D-fructose 6-phosphotransferase (rxn00547_c0), EC 2.7.1.4
   ATP + D-Fructose → H+ + ADP + D-fructose-6-phosphate  (cytosol)
   Genes: EABAIN_03525 or EABAIN_07665

24. Glycerol:NAD+ oxidoreductase (rxn00763_c0), EC 1.1.1.1
   NAD + Glycerol ⇌ H+ + NADH + D-Glyceraldehyde  (cytosol)
   Genes: EABAIN_01540 or EABAIN_01890 or EABAIN_10490 or EABAIN_11850

25. butanal:NAD+ oxidoreductase (CoA-acylating) (rxn00869_c0), EC 1.2.1.10
   NAD + CoA + Butanal ⇌ H+ + NADH + Butyryl-CoA  (cytosol)
   Genes: EABAIN_11850

26. 2,3-bisphospho-D-glycerate 2-phosphohydrolase (rxn01104_c0), EC 5.4.2.11, 3.1.3.13
   H2O + DPG → Phosphate + 2 H+ + 3-Phosphoglycerate  (cytosol)
   Genes: EABAIN_01905

27. ATP:3-phospho-D-glycerate 1-phosphotransferase (rxn01100_c0), EC 2.7.2.3
   3-Phosphoglycerate + ATP ⇌ ADP + 1,3-Bisphospho-D-glycerate  (cytosol)
   Genes: EABAIN_01415

28. D-Glyceraldehyde-3-phosphate:NAD+ oxidoreductase(phosphorylating) (rxn00781_c0), EC 1.2.1.12
   Phosphate + NAD + Glyceraldehyde3-phosphate ⇌ H+ + NADH + 1,3-Bisphospho-D-glycerate  (cytosol)
   Genes: EABAIN_02735 or EABAIN_12315

29. 2-Phospho-D-glycerate 2,3-phosphomutase (rxn01106_c0), EC 5.4.2.11, 3.1.3.13
   2-Phospho-D-glycerate ⇌ 3-Phosphoglycerate  (cytosol)
   Genes: EABAIN_01905

30. D-Ribulose-5-phosphate 3-epimerase (rxn01116_c0), EC 5.1.3.1
   D-Ribulose5-phosphate ⇌ D-Xylulose5-phosphate  (cytosol)
   Genes: EABAIN_10800

31. D-Xylulose 5-phosphate D-glyceraldehyde-3-phosphate-lyase (adding phosphate; acetyl-phosphate-forming) (rxn01187_c0), EC 4.1.2.9
   Phosphate + D-Xylulose5-phosphate → H2O + Acetylphosphate + Glyceraldehyde3-phosphate  (cytosol)
   Genes: EABAIN_07735

32. ATP:beta-D-glucose 6-phosphotransferase (rxn01169_c0), EC 2.7.1.1, 2.7.1.2
   beta-D-Glucose + ATP → H+ + ADP + beta-D-Glucose 6-phosphate  (cytosol)
   Genes: EABAIN_11245

33. Retinol:NAD+ oxidoreductase (rxn01530_c0), EC 1.1.1.1
   NAD + Retinol ⇌ H+ + NADH + Retinal  (cytosol)
   Genes: EABAIN_00310 or EABAIN_11850

34. Propane-1,3-diol:NAD+ 1-oxidoreductase (rxn01710_c0), EC 1.1.1.1
   H+ + NADH + Propanal ⇌ NAD + Optal  (cytosol)
   Genes: EABAIN_11850

35. Phenylethylalcohol:NAD+ oxidoreductase (rxn01902_c0), EC 1.1.1.1
   NAD + 2-phenylethanol ⇌ H+ + NADH + alpha-Tolualdehyde  (cytosol)
   Genes: EABAIN_11850

36. 3-Mercaptolactate:NAD+ oxidoreductase (rxn02228_c0), EC 1.1.1.27
   NAD + 3-Mercaptolactate ⇌ H+ + NADH + Mercaptopyruvate  (cytosol)
   Genes: EABAIN_02085 or EABAIN_02425 or EABAIN_06020 or EABAIN_07165

37. 3-Phospho-D-erythronate hydro-lyase (rxn02936_c0), EC 4.2.1.11
   3-Phospho-D-erythronate ⇌ H2O + Phosphoenol-4-deoxy-3-tetrulosonate  (cytosol)
   Genes: EABAIN_01580 or EABAIN_03285

38. 4-Hydroxyphenylethanol:NAD+ oxidoreductase (rxn02996_c0), EC 1.1.1.1
   NAD + Tyrosol ⇌ H+ + NADH + 4-Hydroxyphenylacetaldehyde  (cytosol)
   Genes: EABAIN_11850

39. rxn03282 (rxn03282_c0), EC 1.1.1.1
   NAD + 5beta-Cholestane-3alpha,7alpha,26-triol ⇌ H+ + NADH + 3alpha,7alpha-Dihydroxy-5beta-cholestan-26-al  (cytosol)
   Genes: EABAIN_11850

40. 3,4-Dihydroxyphenylethyleneglycol:NAD+ oxidoreductase (rxn03333_c0), EC 1.1.1.1
   NAD + 3,4-Dihydroxyphenylethyleneglycol ⇌ H+ + NADH + 3,4-Dihydroxymandelaldehyde  (cytosol)
   Genes: EABAIN_11850

41. 3-Methylbutanol:NAD(P) oxidoreductase (rxn03955_c0), EC 1.1.1.1
   NAD + Isoamyl alcohol ⇌ H+ + NADH + 3-Methylbutanal  (cytosol)
   Genes: EABAIN_11850

42. 1-hydroxymethylnaphthalene:NAD+ oxidoreductase (rxn04726_c0), EC 1.1.1.1
   NAD + 1-Naphthalenemethanol ⇌ H+ + NADH + 1-Naphthaldehyde  (cytosol)
   Genes: EABAIN_11850

43. (2-naphthyl)methanol:NAD+ oxidoreductase (rxn04736_c0), EC 1.1.1.1
   NAD + (2-Naphthyl)methanol ⇌ H+ + NADH + 2-Naphthaldehyde  (cytosol)
   Genes: EABAIN_11850

44. Trichloroethanol:NAD+ oxidoreductase (rxn04908_c0), EC 1.1.1.1
   H+ + NADH + Chloral hydrate → H2O + NAD + Trichloroethanol  (cytosol)
   Genes: EABAIN_11850

45. alcophosphamide:NAD+ oxidoreductase (rxn11809_c0), EC 1.1.1.1
   H+ + NADH + Aldophosphamide ⇌ NAD + Alcophosphamide  (cytosol)
   Genes: EABAIN_11850

46. 2-phenyl-1,3-propanediol monocarbamate:NAD+ oxidoreductase (rxn11834_c0), EC 1.1.1.1
   NAD + 2-Phenyl-1,3-propanediol monocarbamate ⇌ H+ + NADH + 3-Carbamoyl-2-phenylpropionaldehyde  (cytosol)
   Genes: EABAIN_11850

47. 4-hydroxy-5-phenyltetrahydro-1,3-oxazin-2-one:NAD+ oxidoreductase (rxn11838_c0), EC 1.1.1.1
   NAD + 4-Hydroxy-5-phenyltetrahydro-1,3-oxazin-2-one ⇌ H+ + NADH + 5-Phenyl-1,3-oxazinane-2,4-dione  (cytosol)
   Genes: EABAIN_11850

48. trans-3-Chloro-2-propene-1-ol:NAD+ oxidoreductase (rxn14054_c0), EC 1.1.1.1
   NAD + trans-3-Chloro-2-propene-1-ol ⇌ H+ + NADH + 3-Chloroallyl aldehyde  (cytosol)
   Genes: EABAIN_11850

49. cis-3-Chloro-2-propene-1-ol:NAD+ oxidoreductase (rxn14089_c0), EC 1.1.1.1
   NAD + cis-3-Chloro-2-propene-1-ol ⇌ H+ + NADH + cis-3-Chloroallyl aldehyde  (cytosol)
   Genes: EABAIN_11850

50. ATP:D-fructose 6-phosphotransferase (rxn15081_c0), EC 2.7.1.4
   ATP + D-Fructose → H+ + ADP + 6-O-phosphonato-beta-D-fructofuranose  (cytosol)
   Genes: EABAIN_03525 or EABAIN_07665

51. alpha-D-Glucose 6-phosphate ketol-isomerase (rxn15364_c0), EC 5.3.1.9
   6-O-phosphonato-alpha-D-glucopyranose ⇌ 6-O-phosphonato-beta-D-fructofuranose  (cytosol)
   Genes: EABAIN_11900

52. ATP:alpha-D-glucose 6-phosphotransferase (rxn15249_c0), EC 2.7.1.1, 2.7.1.2
   ATP + ALPHA-D-GLUCOSE → H+ + ADP + 6-O-phosphonato-alpha-D-glucopyranose  (cytosol)
   Genes: EABAIN_11245

53. ATP:D-fructose 6-phosphotransferase (rxn15435_c0), EC 2.7.1.4
   ATP + FRUCTOSE → H+ + ADP + 6-O-phosphonato-beta-D-fructofuranose  (cytosol)
   Genes: EABAIN_03525 or EABAIN_07665

54. Ribulose Phosphate 3 Epimerase (rxn33862_c0), EC 5.1.3.1
   L-ribulose-5-phosphate ⇌ L-Xylulose 5-phosphate  (cytosol)
   Genes: EABAIN_10800

Genes: EABAIN_07170, EABAIN_11850, EABAIN_08950, EABAIN_11245, EABAIN_01580, EABAIN_03285, EABAIN_02085, EABAIN_02425, EABAIN_06020, EABAIN_07165, EABAIN_03525, EABAIN_07665, EABAIN_11900, EABAIN_12195, EABAIN_01540, EABAIN_01890, EABAIN_10490, EABAIN_02735, EABAIN_12315, EABAIN_01415, EABAIN_01905, EABAIN_10800, EABAIN_07735, EABAIN_11845, EABAIN_00310